One subsystem of blankName (saracardoso/Metabolic_Models), a genome-scale metabolic model of Homo sapiens: 62 reactions and 71 genes.

reaction | equation | compartment | EC | gene rule | PMID
MAR02029 | 2 H+ + O2 + testosterone → 19-hydroxytestosterone + H2O | cytosol | 1.14.14.1 | CYP3A43 or CYP2D6 or CYP3A5 or CYP2C18 or CYP2E1 or CYP2J2 or CYP19A1 or CYP1B1 or CYP2C9 or CYP2C8 or CYP1A1 or CYP1A2 or CYP4B1 or CYP2U1 or CYP3A4 or CYP3A7 or CYP2C19 or CYP2S1 or CYP4F11 or CYP4Z1 or CYP4F12 or CYP4X1 or CYP4F8 or CYP2B6 or CYP2F1 or CYP2A13 or CYP2A7 or CYP2A6 or CYP3A7-CYP3A51P | - Closed in the default model.
MAR02030 | 19-hydroxytestosterone + 2 H+ + O2 → 19-oxo-testosterone + 2 H2O | cytosol | 1.14.14.1 | CYP3A43 or CYP2D6 or CYP3A5 or CYP2C18 or CYP2E1 or CYP2J2 or CYP19A1 or CYP1B1 or CYP2C9 or CYP2C8 or CYP1A1 or CYP1A2 or CYP4B1 or CYP2U1 or CYP3A4 or CYP3A7 or CYP2C19 or CYP2S1 or CYP4F11 or CYP4Z1 or CYP4F12 or CYP4X1 or CYP4F8 or CYP2B6 or CYP2F1 or CYP2A13 or CYP2A7 or CYP2A6 or CYP3A7-CYP3A51P | - Closed in the default model.
MAR02031 | 19-oxo-testosterone + NADPH + O2 → estradiol-17beta + formate + H2O + NADP+ | cytosol | 1.14.14.1 | CYP3A43 or CYP2D6 or CYP3A5 or CYP2C18 or CYP2E1 or CYP2J2 or CYP19A1 or CYP1B1 or CYP2C9 or CYP2C8 or CYP1A1 or CYP1A2 or CYP4B1 or CYP2U1 or CYP3A4 or CYP3A7 or CYP2C19 or CYP2S1 or CYP4F11 or CYP4Z1 or CYP4F12 or CYP4X1 or CYP4F8 or CYP2B6 or CYP2F1 or CYP2A13 or CYP2A7 or CYP2A6 or CYP3A7-CYP3A51P | - Closed in the default model.
MAR02042 | estradiol-17beta + H+ + NADPH + O2 → 2-hydroxyestradiol-17beta + H2O + NADP+ | cytosol | 1.14.14.1 | CYP3A43 or CYP2D6 or CYP3A5 or CYP2C18 or CYP2E1 or CYP2J2 or CYP19A1 or CYP1B1 or CYP2C9 or CYP2C8 or CYP1A1 or CYP1A2 or CYP4B1 or CYP2U1 or CYP3A4 or CYP3A7 or CYP2C19 or CYP2S1 or CYP4F11 or CYP4Z1 or CYP4F12 or CYP4X1 or CYP4F8 or CYP2B6 or CYP2F1 or CYP2A13 or CYP2A7 or CYP2A6 | 9380738
MAR02045 | 2-hydroxyestradiol-17beta + SAM ⇌ 2-methoxyestradiol-17beta + H+ + SAH | cytosol | 2.1.1.6 | COMT or LRRC51 or TOMT | 11559542
MAR02046 | estradiol-17beta + H+ + NADPH + O2 → 4-hydroxy-17beta-estradiol + H2O + NADP+ | cytosol | 1.14.13.67 | CYP3A4 | 1449532, 9380738, 9380738, 1449532, 1449532, 9380738, 9380738, 1449532 Closed in the default model.
MAR02048 | 4-hydroxy-17beta-estradiol + SAM → 4-methoxy-17beta-estradiol + H+ + SAH | cytosol | 2.1.1.6 | COMT or LRRC51 or TOMT | 9380738, 11559542, 11559542, 11559542, 11559542, 9380738, 9380738, 9380738 Closed in the default model.
MAR02032 | 4-androstene-3,17-dione + 2 H+ + O2 → 19-hydroxyandrostenedione + H2O | cytosol | 1.14.14.1 | CYP3A43 or CYP2D6 or CYP3A5 or CYP2C18 or CYP2E1 or CYP2J2 or CYP19A1 or CYP1B1 or CYP2C9 or CYP2C8 or CYP1A1 or CYP1A2 or CYP4B1 or CYP2U1 or CYP3A4 or CYP3A7 or CYP2C19 or CYP2S1 or CYP4F11 or CYP4Z1 or CYP4F12 or CYP4X1 or CYP4F8 or CYP2B6 or CYP2F1 or CYP2A13 or CYP2A7 or CYP2A6 or CYP3A7-CYP3A51P | - Closed in the default model.
MAR02033 | 19-hydroxyandrostenedione + 2 H+ + O2 → 19-oxoandrostenedione + 2 H2O | cytosol | 1.14.14.1 | CYP3A43 or CYP2D6 or CYP3A5 or CYP2C18 or CYP2E1 or CYP2J2 or CYP19A1 or CYP1B1 or CYP2C9 or CYP2C8 or CYP1A1 or CYP1A2 or CYP4B1 or CYP2U1 or CYP3A4 or CYP3A7 or CYP2C19 or CYP2S1 or CYP4F11 or CYP4Z1 or CYP4F12 or CYP4X1 or CYP4F8 or CYP2B6 or CYP2F1 or CYP2A13 or CYP2A7 or CYP2A6 or CYP3A7-CYP3A51P | - Closed in the default model.
MAR02034 | 19-oxoandrostenedione + NADPH + O2 → estrone + formate + H2O + NADP+ | cytosol | 1.14.14.1 | CYP3A43 or CYP2D6 or CYP3A5 or CYP2C18 or CYP2E1 or CYP2J2 or CYP19A1 or CYP1B1 or CYP2C9 or CYP2C8 or CYP1A1 or CYP1A2 or CYP4B1 or CYP2U1 or CYP3A4 or CYP3A7 or CYP2C19 or CYP2S1 or CYP4F11 or CYP4Z1 or CYP4F12 or CYP4X1 or CYP4F8 or CYP2B6 or CYP2F1 or CYP2A13 or CYP2A7 or CYP2A6 or CYP3A7-CYP3A51P | - Closed in the default model.
MAR02036 | estrone + H+ + NADPH → estradiol-17beta + NADP+ | cytosol | 1.1.1.62 | HSD17B6 or HSD17B2 or HSD17B1 or HSD17B7 or HSD17B12 or HSD17B11 or HSD17B8 | 19027824
MAR02037 | estrone + PAPS → estrone 3-sulfate + H+ + PAP | cytosol | 2.8.2.4 | SULT1E1 or SULT1A1 or SULT1A3 | -
MAR02038 | estrone 3-sulfate + H2O → estrone + H+ + sulfate | cytosol | 3.1.6.1, 3.1.6.2 | ARSD or STS or ARSL | -
MAR02049 | estrone + H+ + NADPH + O2 → 4-hydroxyestrone + H2O + NADP+ | cytosol | 1.14.13.67 | CYP3A4 | 9380738, 1449532, 9380738, 9380738, 9380738, 1449532, 1449532, 1449532 Closed in the default model.
MAR02052 | 4-hydroxyestrone + SAM → 4-methoxyestrone + H+ + SAH | cytosol | 2.1.1.6 | COMT or LRRC51 or TOMT | 9380738, 11559542, 11559542, 11559542, 9380738, 11559542, 9380738, 9380738 Closed in the default model.
MAR02076 | 4-hydroxyestrone + H+ + H2O2 → estrone-3,4-semiquinone + 2 H2O | cytosol | 1.11.1.7, 1.11.1.8, 1.11.2.2 | MPO or TPO or PRDX6 or EPX or LPO | - Closed in the default model.
MAR02079 | estrone-3,4-semiquinone + O2 → estrone-3,4-quinone + H+ + O2- | cytosol | - | - | 9380738, 9380738, 9380738 Closed in the default model.
MAR02053 | estrone + H+ + NADPH + O2 → 16alpha-hydroxyestrone + H2O + NADP+ | cytosol | 1.14.14.1 | CYP3A43 or CYP2D6 or CYP3A5 or CYP2C18 or CYP2E1 or CYP2J2 or CYP19A1 or CYP1B1 or CYP2C9 or CYP2C8 or CYP1A1 or CYP1A2 or CYP4B1 or CYP2U1 or CYP3A4 or CYP3A7 or CYP2C19 or CYP2S1 or CYP4F11 or CYP4Z1 or CYP4F12 or CYP4X1 or CYP4F8 or CYP2B6 or CYP2F1 or CYP2A13 or CYP2A7 or CYP2A6 | 12038704, 10337002
MAR02055 | estrone + H+ + NADPH + O2 → 2-hydroxyestrone + H2O + NADP+ | cytosol | 1.14.13.67 | CYP3A4 | 9380738, 1449532, 9380738, 1449532, 9380738, 1449532, 9380738, 1449532
MAR02058 | 2-hydroxyestrone + SAM → 2-methoxyestrone + H+ + SAH | cytosol | 2.1.1.6 | COMT or LRRC51 or TOMT | 11559542, 9380738, 11559542, 9380738, 9380738, 11559542, 11559542, 9380738 Closed in the default model.
MAR02061 | 2-hydroxyestrone + H+ + H2O2 → estrone-2,3-semiquinone + 2 H2O | cytosol | 1.11.1.7, 1.11.1.8, 1.11.2.2 | MPO or TPO or PRDX6 or EPX or LPO | - Closed in the default model.
MAR02064 | estrone-2,3-semiquinone + O2 → estrone-2,3-quinone + H+ + O2- | cytosol | - | - | 9380738, 9380738, 9380738 Closed in the default model.
MAR02043 | estradiol-17beta + H+ + NADPH + O2 → 2-hydroxyestradiol-17beta + H2O + NADP+ | endoplasmic reticulum | 1.14.14.1 | CYP3A43 or CYP2D6 or CYP3A5 or CYP2C18 or CYP2E1 or CYP2J2 or CYP19A1 or CYP1B1 or CYP2C9 or CYP2C8 or CYP1A1 or CYP1A2 or CYP4B1 or CYP2U1 or CYP3A4 or CYP3A7 or CYP2C19 or CYP2S1 or CYP4F11 or CYP4Z1 or CYP4F12 or CYP4X1 or CYP4F8 or CYP2B6 or CYP2F1 or CYP2A13 or CYP2A7 or CYP2A6 | 9380738 Closed in the default model.
MAR02044 | 2-hydroxy-3-methoxy-17beta-estradiol + H+ + SAH → 2-hydroxyestradiol-17beta + SAM | cytosol | 2.1.1.6 | COMT or LRRC51 or TOMT | 9380738, 11559542, 9380738, 11559542, 11559542, 9380738, 9380738, 11559542 Closed in the default model.
MAR02047 | estradiol-17beta + H+ + NADPH + O2 → 4-hydroxy-17beta-estradiol + H2O + NADP+ | endoplasmic reticulum | 1.14.13.67 | CYP3A4 | 1449532, 9380738, 9380738, 1449532, 1449532, 9380738, 9380738, 1449532 Closed in the default model.
MAR02051 | estrone + H+ + NADPH + O2 → 4-hydroxyestrone + H2O + NADP+ | endoplasmic reticulum | 1.14.13.67 | CYP3A4 | 9380738, 1449532, 9380738, 9380738, 9380738, 1449532, 1449532, 1449532 Closed in the default model.
MAR02078 | 4-hydroxyestrone + H+ + H2O2 → estrone-3,4-semiquinone + 2 H2O | endoplasmic reticulum | 1.11.1.7, 1.11.1.8, 1.11.2.2 | MPO or TPO or PRDX6 or EPX or LPO | - Closed in the default model.
MAR02054 | estrone + H+ + NADPH + O2 → 16alpha-hydroxyestrone + H2O + NADP+ | endoplasmic reticulum | 1.14.14.1 | CYP3A43 or CYP2D6 or CYP3A5 or CYP2C18 or CYP2E1 or CYP2J2 or CYP19A1 or CYP1B1 or CYP2C9 or CYP2C8 or CYP1A1 or CYP1A2 or CYP4B1 or CYP2U1 or CYP3A4 or CYP3A7 or CYP2C19 or CYP2S1 or CYP4F11 or CYP4Z1 or CYP4F12 or CYP4X1 or CYP4F8 or CYP2B6 or CYP2F1 or CYP2A13 or CYP2A7 or CYP2A6 | 12038704, 10337002 Closed in the default model.
MAR02057 | estrone + H+ + NADPH + O2 → 2-hydroxyestrone + H2O + NADP+ | endoplasmic reticulum | 1.14.13.67 | CYP3A4 | 9380738, 1449532, 9380738, 1449532, 9380738, 1449532, 9380738, 1449532 Closed in the default model.
MAR02059 | 2-hydroxyestrone + SAM → 2-methoxyestrone + H+ + SAH | endoplasmic reticulum | 2.1.1.6 | COMT or LRRC51 or TOMT | 11559542, 9380738, 11559542, 9380738, 9380738, 11559542, 11559542, 9380738 Closed in the default model.
MAR02063 | 2-hydroxyestrone + H+ + H2O2 → estrone-2,3-semiquinone + 2 H2O | endoplasmic reticulum | 1.11.1.7, 1.11.1.8, 1.11.2.2 | MPO or TPO or PRDX6 or EPX or LPO | - Closed in the default model.
MAR02060 | 2-hydroxy-3-methoxyestrone + H+ + SAH → 2-hydroxyestrone + SAM | cytosol | 2.1.1.6 | COMT or LRRC51 or TOMT | 9380738, 9380738, 11559542, 11559542, 9380738, 9380738, 11559542, 11559542 Closed in the default model.
MAR02068 | 2-hydroxyestrone-1-S-glutathione → estrone-2,3-quinone + GSH | cytosol | 2.5.1.18 | MGST1 or GSTO2 or GSTP1 or MGST2 or GSTT2 or GSTZ1 or GSTT2B or GSTM1 or GSTM5 or GSTM3 or MGST3 or GSTO1 or HPGDS or GSTM4 or GSTA4 or GSTA3 or GSTA5 or GSTK1 or GSTM2 or GSTA1 or GSTA2 | 9380738, 12119004, 12119004, 12119004, 12119004, 9380738, 9380738, 9380738 Closed in the default model.
MAR02095 | 17beta-estradiol-3,4-quinone + GSH → 4-hydroxy-17beta-estradiol-2-S-glutathione | cytosol | 2.5.1.18 | MGST1 or GSTO2 or GSTP1 or MGST2 or GSTT2 or GSTZ1 or GSTT2B or GSTM1 or GSTM5 or GSTM3 or MGST3 or GSTO1 or HPGDS or GSTM4 or GSTA4 or GSTA3 or GSTA5 or GSTK1 or GSTM2 or GSTA1 or GSTA2 | 12119004, 9380738, 9380738, 12119004, 9380738, 12119004, 9380738, 12119004 Closed in the default model.
MAR02106 | 17beta-estradiol-2,3-quinone + GSH → 2-hydroxy-17beta-estradiol-4-S-glutathione | cytosol | 2.5.1.18 | MGST1 or GSTO2 or GSTP1 or MGST2 or GSTT2 or GSTZ1 or GSTT2B or GSTM1 or GSTM5 or GSTM3 or MGST3 or GSTO1 or HPGDS or GSTM4 or GSTA4 or GSTA3 or GSTA5 or GSTK1 or GSTM2 or GSTA1 or GSTA2 | 9705753 Closed in the default model.
MAR02110 | 17beta-estradiol-2,3-quinone + GSH → 2-hydroxy-17beta-estradiol-1-S-glutathione | cytosol | 2.5.1.18 | MGST1 or GSTO2 or GSTP1 or MGST2 or GSTT2 or GSTZ1 or GSTT2B or GSTM1 or GSTM5 or GSTM3 or MGST3 or GSTO1 or HPGDS or GSTM4 or GSTA4 or GSTA3 or GSTA5 or GSTK1 or GSTM2 or GSTA1 or GSTA2 | 9380738 Closed in the default model.
MAR02069 | 2-hydroxyestrone-1-S-glutathione → estrone-2,3-quinone + GSH | mitochondria | 2.5.1.18 | MGST1 or GSTO2 or GSTP1 or MGST2 or GSTT2 or GSTZ1 or GSTT2B or GSTM1 or GSTM5 or GSTM3 or MGST3 or GSTO1 or HPGDS or GSTM4 or GSTA4 or GSTA3 or GSTA5 or GSTK1 or GSTM2 or GSTA1 or GSTA2 | 9380738, 12119004, 12119004, 12119004, 12119004, 9380738, 9380738, 9380738 Closed in the default model.
MAR02096 | 17beta-estradiol-3,4-quinone + GSH → 4-hydroxy-17beta-estradiol-2-S-glutathione | mitochondria | 2.5.1.18 | MGST1 or GSTO2 or GSTP1 or MGST2 or GSTT2 or GSTZ1 or GSTT2B or GSTM1 or GSTM5 or GSTM3 or MGST3 or GSTO1 or HPGDS or GSTM4 or GSTA4 or GSTA3 or GSTA5 or GSTK1 or GSTM2 or GSTA1 or GSTA2 | 12119004, 9380738, 9380738, 12119004, 9380738, 12119004, 9380738, 12119004 Closed in the default model.
MAR02107 | 17beta-estradiol-2,3-quinone + GSH → 2-hydroxy-17beta-estradiol-4-S-glutathione | mitochondria | 2.5.1.18 | MGST1 or GSTO2 or GSTP1 or MGST2 or GSTT2 or GSTZ1 or GSTT2B or GSTM1 or GSTM5 or GSTM3 or MGST3 or GSTO1 or HPGDS or GSTM4 or GSTA4 or GSTA3 or GSTA5 or GSTK1 or GSTM2 or GSTA1 or GSTA2 | 9705753 Closed in the default model.
MAR02111 | 17beta-estradiol-2,3-quinone + GSH → 2-hydroxy-17beta-estradiol-1-S-glutathione | mitochondria | 2.5.1.18 | MGST1 or GSTO2 or GSTP1 or MGST2 or GSTT2 or GSTZ1 or GSTT2B or GSTM1 or GSTM5 or GSTM3 or MGST3 or GSTO1 or HPGDS or GSTM4 or GSTA4 or GSTA3 or GSTA5 or GSTK1 or GSTM2 or GSTA1 or GSTA2 | 9380738 Closed in the default model.
MAR02070 | 2-hydroxyestrone-1-S-glutathione → estrone-2,3-quinone + GSH | endoplasmic reticulum | 2.5.1.18 | MGST1 or GSTO2 or GSTP1 or MGST2 or GSTT2 or GSTZ1 or GSTT2B or GSTM1 or GSTM5 or GSTM3 or MGST3 or GSTO1 or HPGDS or GSTM4 or GSTA4 or GSTA3 or GSTA5 or GSTK1 or GSTM2 or GSTA1 or GSTA2 | 9380738, 12119004, 12119004, 12119004, 12119004, 9380738, 9380738, 9380738 Closed in the default model.
MAR02097 | 17beta-estradiol-3,4-quinone + GSH → 4-hydroxy-17beta-estradiol-2-S-glutathione | endoplasmic reticulum | 2.5.1.18 | MGST1 or GSTO2 or GSTP1 or MGST2 or GSTT2 or GSTZ1 or GSTT2B or GSTM1 or GSTM5 or GSTM3 or MGST3 or GSTO1 or HPGDS or GSTM4 or GSTA4 or GSTA3 or GSTA5 or GSTK1 or GSTM2 or GSTA1 or GSTA2 | 12119004, 9380738, 9380738, 12119004, 9380738, 12119004, 9380738, 12119004 Closed in the default model.
MAR02108 | 17beta-estradiol-2,3-quinone + GSH → 2-hydroxy-17beta-estradiol-4-S-glutathione | endoplasmic reticulum | 2.5.1.18 | MGST1 or GSTO2 or GSTP1 or MGST2 or GSTT2 or GSTZ1 or GSTT2B or GSTM1 or GSTM5 or GSTM3 or MGST3 or GSTO1 or HPGDS or GSTM4 or GSTA4 or GSTA3 or GSTA5 or GSTK1 or GSTM2 or GSTA1 or GSTA2 | 9705753 Closed in the default model.
MAR02112 | 17beta-estradiol-2,3-quinone + GSH → 2-hydroxy-17beta-estradiol-1-S-glutathione | endoplasmic reticulum | 2.5.1.18 | MGST1 or GSTO2 or GSTP1 or MGST2 or GSTT2 or GSTZ1 or GSTT2B or GSTM1 or GSTM5 or GSTM3 or MGST3 or GSTO1 or HPGDS or GSTM4 or GSTA4 or GSTA3 or GSTA5 or GSTK1 or GSTM2 or GSTA1 or GSTA2 | 9380738 Closed in the default model.
MAR02071 | 2-hydroxyestrone-1-S-glutathione → estrone-2,3-quinone + GSH | peroxisome | 2.5.1.18 | MGST1 or GSTO2 or GSTP1 or MGST2 or GSTT2 or GSTZ1 or GSTT2B or GSTM1 or GSTM5 or GSTM3 or MGST3 or GSTO1 or HPGDS or GSTM4 or GSTA4 or GSTA3 or GSTA5 or GSTK1 or GSTM2 or GSTA1 or GSTA2 | 9380738, 12119004, 12119004, 12119004, 12119004, 9380738, 9380738, 9380738 Closed in the default model.
MAR02098 | 17beta-estradiol-3,4-quinone + GSH → 4-hydroxy-17beta-estradiol-2-S-glutathione | peroxisome | 2.5.1.18 | MGST1 or GSTO2 or GSTP1 or MGST2 or GSTT2 or GSTZ1 or GSTT2B or GSTM1 or GSTM5 or GSTM3 or MGST3 or GSTO1 or HPGDS or GSTM4 or GSTA4 or GSTA3 or GSTA5 or GSTK1 or GSTM2 or GSTA1 or GSTA2 | 12119004, 9380738, 9380738, 12119004, 9380738, 12119004, 9380738, 12119004 Closed in the default model.
MAR02109 | 17beta-estradiol-2,3-quinone + GSH → 2-hydroxy-17beta-estradiol-4-S-glutathione | peroxisome | 2.5.1.18 | MGST1 or GSTO2 or GSTP1 or MGST2 or GSTT2 or GSTZ1 or GSTT2B or GSTM1 or GSTM5 or GSTM3 or MGST3 or GSTO1 or HPGDS or GSTM4 or GSTA4 or GSTA3 or GSTA5 or GSTK1 or GSTM2 or GSTA1 or GSTA2 | 9705753 Closed in the default model.
MAR02113 | 17beta-estradiol-2,3-quinone + GSH → 2-hydroxy-17beta-estradiol-1-S-glutathione | peroxisome | 2.5.1.18 | MGST1 or GSTO2 or GSTP1 or MGST2 or GSTT2 or GSTZ1 or GSTT2B or GSTM1 or GSTM5 or GSTM3 or MGST3 or GSTO1 or HPGDS or GSTM4 or GSTA4 or GSTA3 or GSTA5 or GSTK1 or GSTM2 or GSTA1 or GSTA2 | 9380738 Closed in the default model.
MAR02072 | 2-hydroxyestrone-4-S-glutathione → estrone-2,3-quinone + GSH | cytosol | 2.5.1.18 | MGST1 or GSTO2 or GSTP1 or MGST2 or GSTT2 or GSTZ1 or GSTT2B or GSTM1 or GSTM5 or GSTM3 or MGST3 or GSTO1 or HPGDS or GSTM4 or GSTA4 or GSTA3 or GSTA5 or GSTK1 or GSTM2 or GSTA1 or GSTA2 | 9380738 Closed in the default model.
MAR02073 | 2-hydroxyestrone-4-S-glutathione → estrone-2,3-quinone + GSH | mitochondria | 2.5.1.18 | MGST1 or GSTO2 or GSTP1 or MGST2 or GSTT2 or GSTZ1 or GSTT2B or GSTM1 or GSTM5 or GSTM3 or MGST3 or GSTO1 or HPGDS or GSTM4 or GSTA4 or GSTA3 or GSTA5 or GSTK1 or GSTM2 or GSTA1 or GSTA2 | 9380738 Closed in the default model.
MAR02074 | 2-hydroxyestrone-4-S-glutathione → estrone-2,3-quinone + GSH | endoplasmic reticulum | 2.5.1.18 | MGST1 or GSTO2 or GSTP1 or MGST2 or GSTT2 or GSTZ1 or GSTT2B or GSTM1 or GSTM5 or GSTM3 or MGST3 or GSTO1 or HPGDS or GSTM4 or GSTA4 or GSTA3 or GSTA5 or GSTK1 or GSTM2 or GSTA1 or GSTA2 | 9380738 Closed in the default model.
MAR02075 | 2-hydroxyestrone-4-S-glutathione → estrone-2,3-quinone + GSH | peroxisome | 2.5.1.18 | MGST1 or GSTO2 or GSTP1 or MGST2 or GSTT2 or GSTZ1 or GSTT2B or GSTM1 or GSTM5 or GSTM3 or MGST3 or GSTO1 or HPGDS or GSTM4 or GSTA4 or GSTA3 or GSTA5 or GSTK1 or GSTM2 or GSTA1 or GSTA2 | 9380738 Closed in the default model.
MAR02083 | 4-hydroxyestrone-2-S-glutathione → estrone-3,4-quinone + GSH | cytosol | 2.5.1.18 | MGST1 or GSTO2 or GSTP1 or MGST2 or GSTT2 or GSTZ1 or GSTT2B or GSTM1 or GSTM5 or GSTM3 or MGST3 or GSTO1 or HPGDS or GSTM4 or GSTA4 or GSTA3 or GSTA5 or GSTK1 or GSTM2 or GSTA1 or GSTA2 | 9380738, 12119004, 12119004, 12119004, 9380738, 12119004, 9380738, 9380738 Closed in the default model.
MAR02084 | 4-hydroxyestrone-2-S-glutathione → estrone-3,4-quinone + GSH | mitochondria | 2.5.1.18 | MGST1 or GSTO2 or GSTP1 or MGST2 or GSTT2 or GSTZ1 or GSTT2B or GSTM1 or GSTM5 or GSTM3 or MGST3 or GSTO1 or HPGDS or GSTM4 or GSTA4 or GSTA3 or GSTA5 or GSTK1 or GSTM2 or GSTA1 or GSTA2 | 9380738, 12119004, 12119004, 12119004, 9380738, 12119004, 9380738, 9380738 Closed in the default model.
MAR02085 | 4-hydroxyestrone-2-S-glutathione → estrone-3,4-quinone + GSH | endoplasmic reticulum | 2.5.1.18 | MGST1 or GSTO2 or GSTP1 or MGST2 or GSTT2 or GSTZ1 or GSTT2B or GSTM1 or GSTM5 or GSTM3 or MGST3 or GSTO1 or HPGDS or GSTM4 or GSTA4 or GSTA3 or GSTA5 or GSTK1 or GSTM2 or GSTA1 or GSTA2 | 9380738, 12119004, 12119004, 12119004, 9380738, 12119004, 9380738, 9380738 Closed in the default model.
MAR02086 | 4-hydroxyestrone-2-S-glutathione → estrone-3,4-quinone + GSH | peroxisome | 2.5.1.18 | MGST1 or GSTO2 or GSTP1 or MGST2 or GSTT2 or GSTZ1 or GSTT2B or GSTM1 or GSTM5 or GSTM3 or MGST3 or GSTO1 or HPGDS or GSTM4 or GSTA4 or GSTA3 or GSTA5 or GSTK1 or GSTM2 or GSTA1 or GSTA2 | 9380738, 12119004, 12119004, 12119004, 9380738, 12119004, 9380738, 9380738 Closed in the default model.
MAR02088 | 17beta-estradiol-3,4-semiquinone + 2 H2O → 4-hydroxy-17beta-estradiol + H2O2 | cytosol | 1.11.1.7, 1.11.1.8, 1.11.2.2 | MPO or TPO or PRDX6 or EPX or LPO | - Closed in the default model.
MAR02089 | 17beta-estradiol-3,4-semiquinone + 2 H2O → 4-hydroxy-17beta-estradiol + H2O2 | lysosome | 1.11.1.7, 1.11.1.8, 1.11.2.2 | MPO or TPO or PRDX6 or EPX or LPO | - Closed in the default model.
MAR02091 | 17beta-estradiol-3,4-semiquinone + O2 → 17beta-estradiol-3,4-quinone + O2- | cytosol | - | - | 9380738, 9380738, 9380738 Closed in the default model.
MAR02099 | 17beta-estradiol-2,3-semiquinone + 2 H2O → 2-hydroxyestradiol-17beta + H+ + H2O2 | cytosol | 1.11.1.7, 1.11.1.8, 1.11.2.2 | MPO or TPO or PRDX6 or EPX or LPO | - Closed in the default model.
MAR02100 | 17beta-estradiol-2,3-semiquinone + 2 H2O → 2-hydroxyestradiol-17beta + H+ + H2O2 | lysosome | 1.11.1.7, 1.11.1.8, 1.11.2.2 | MPO or TPO or PRDX6 or EPX or LPO | - Closed in the default model.
MAR02102 | 17beta-estradiol-2,3-semiquinone + O2 → 17beta-estradiol-2,3-quinone + H+ + O2- | cytosol | - | - | 9380738, 9380738, 9380738 Closed in the default model.

Subsystem: Estrogen metabolism